A KEGG organism pathway
Organism: Sphingopyxis sp. BSN-002 (Prokaryotes > Bacteria > Alphaproteobacteria > Sphingopyxis)
Genes are placed on KEGG's reference pathway by orthology. The organism may not use every step.

Reaction sequence 1:
(1) L-Aspartate => 4-Phospho-L-aspartate. ATP + L-Aspartate <=> ADP + 4-Phospho-L-aspartate (R00480, EC 2.7.2.4). Catalysed by aspartate kinase: L7H23_06625.
(2) 4-Phospho-L-aspartate => L-Aspartate 4-semialdehyde. L-Aspartate 4-semialdehyde + Orthophosphate + NADP+ <=> 4-Phospho-L-aspartate + NADPH + H+ (R02291, EC 1.2.1.11). Catalysed by aspartate-semialdehyde dehydrogenase: L7H23_13255.
(3) L-Aspartate 4-semialdehyde <=> L-Homoserine. L-Homoserine + NAD+ <=> L-Aspartate 4-semialdehyde + NADH + H+ (R01773, EC 1.1.1.3). Catalysed by homoserine dehydrogenase: L7H23_09685. Alternatively: L-Homoserine + NADP+ <=> L-Aspartate 4-semialdehyde + NADPH + H+ (R01775, EC 1.1.1.3). Catalysed by homoserine dehydrogenase: L7H23_09685.
(4) L-Homoserine => O-Phospho-L-homoserine. ATP + L-Homoserine <=> ADP + O-Phospho-L-homoserine (R01771, EC 2.7.1.39). Catalysed by homoserine kinase type II: thrB (L7H23_02990).
(5) O-Phospho-L-homoserine => L-Threonine. O-Phospho-L-homoserine + H2O <=> L-Threonine + Orthophosphate (R01466, EC 4.2.3.1). Catalysed by threonine synthase: L7H23_08125, thrC (L7H23_17140).

Reaction sequence 2:
(1) 3-Phospho-D-glycerate <=> 3-Phosphonooxypyruvate. 3-Phospho-D-glycerate + NAD+ <=> 3-Phosphonooxypyruvate + NADH + H+ (R01513, EC 1.1.1.95). Catalysed by D-3-phosphoglycerate dehydrogenase / 2-oxoglutarate reductase: serA (L7H23_16035).
(2) 3-Phosphonooxypyruvate <=> O-Phospho-L-serine. O-Phospho-L-serine + 2-Oxoglutarate <=> 3-Phosphonooxypyruvate + L-Glutamate (R04173, EC 2.6.1.52). Catalysed by phosphoserine aminotransferase: L7H23_16040.
(3) O-Phospho-L-serine => L-Serine. O-Phospho-L-serine + H2O <=> L-Serine + Orthophosphate (R00582, EC 3.1.3.3). Catalysed by phosphoserine phosphatase: serB (L7H23_04570).

Reaction sequence 3:
(1) Glycine + Lipoylprotein <=> [Protein]-S8-aminomethyldihydrolipoyllysine + CO2 (R03425, EC 1.4.4.2). Catalysed by glycine cleavage system P protein (glycine dehydrogenase) subunit 1: gcvPA (L7H23_05850); glycine cleavage system P protein (glycine dehydrogenase) subunit 2: gcvPB (L7H23_05845).
(2) [Protein]-S8-aminomethyldihydrolipoyllysine + Tetrahydrofolate <=> Dihydrolipoylprotein + 5,10-Methylenetetrahydrofolate + Ammonia (R04125, EC 2.1.2.10). Catalysed by glycine cleavage system T protein (aminomethyltransferase): gcvT (L7H23_05865).
(3) Dihydrolipoylprotein => Lipoylprotein. Dihydrolipoylprotein + NAD+ <=> Lipoylprotein + NADH + H+ (R03815, EC 1.8.1.4). Catalysed by dihydrolipoyl dehydrogenase: lpdA (L7H23_02315), lpdA (L7H23_07455).
(4) From the substrate of step 2: Glycine + Tetrahydrofolate => Ammonia + 5,10-Methylenetetrahydrofolate. Glycine + Tetrahydrofolate + NAD+ <=> 5,10-Methylenetetrahydrofolate + Ammonia + CO2 + NADH + H+ (R01221, EC 1.4.1.27). Catalysed by glycine cleavage system P protein (glycine dehydrogenase) subunit 1: gcvPA; glycine cleavage system P protein (glycine dehydrogenase) subunit 2: gcvPB; dihydrolipoyl dehydrogenase: lpdA; glycine cleavage system T protein (aminomethyltransferase): gcvT; glycine cleavage system H protein: gcvH (L7H23_05860).

Further reactions:
- Glycine <=> L-Serine. 5,10-Methylenetetrahydrofolate + Glycine + H2O <=> Tetrahydrofolate + L-Serine (R00945, EC 2.1.2.1). Catalysed by glycine hydroxymethyltransferase: L7H23_18275.
- L-Serine => Pyruvate. L-Serine <=> Pyruvate + Ammonia (R00220, EC 4.3.1.17, 4.3.1.19). Catalysed by L-serine dehydratase: L7H23_15075; threonine dehydratase: L7H23_02555, L7H23_14975.
- L-Threonine <=> Glycine. L-Threonine <=> Glycine + Acetaldehyde (R00751, EC 4.1.2.48). Catalysed by threonine aldolase: L7H23_15915.
- Glycine => 5-Aminolevulinate. Succinyl-CoA + Glycine <=> 5-Aminolevulinate + CoA + CO2 (R00830, EC 2.3.1.37). Catalysed by 5-aminolevulinate synthase: hemA (L7H23_02520).
- Glycine <=> L-Allothreonine. L-Allothreonine <=> Glycine + Acetaldehyde (R06171, EC 4.1.2.48). Catalysed by threonine aldolase: L7H23_15915.
- L-Threonine => 2-Oxobutanoate. L-Threonine <=> 2-Oxobutanoate + Ammonia (R00996, EC 4.3.1.19). Catalysed by threonine dehydratase: L7H23_02555, L7H23_14975.
- L-Serine <=> D-Serine (R00589, EC 5.1.1.10). Catalysed by amino-acid racemase: L7H23_17505.
- L-Serine => Phosphatidylserine. CDP-diacylglycerol + L-Serine <=> CMP + Phosphatidylserine (R01800, EC 2.7.8.8). Catalysed by CDP-diacylglycerol---serine O-phosphatidyltransferase: L7H23_06350.
- L-Serine => L-Tryptophan. L-Serine + Indoleglycerol phosphate <=> L-Tryptophan + D-Glyceraldehyde 3-phosphate + H2O (R02722, EC 4.2.1.20). Catalysed by tryptophan synthase alpha chain: trpA (L7H23_01885); tryptophan synthase beta chain: trpB (L7H23_01880), trpB (L7H23_10995).
- D-Glycerate => 2-Phospho-D-glycerate. D-Glycerate + ATP <=> 2-Phospho-D-glycerate + ADP (R08572, EC 2.7.1.165). Catalysed by glycerate 2-kinase: L7H23_09835.
- 2-Phospho-D-glycerate <=> 3-Phospho-D-glycerate (R01518, EC 5.4.2.11). Catalysed by 2,3-bisphosphoglycerate-dependent phosphoglycerate mutase: gpmA (L7H23_10575).

The pathway described above: Glycine, serine and threonine metabolism - Sphingopyxis sp. BSN-002
KEGG pathway spbs00260
Class: Metabolism > Amino acid metabolism

Serine is derived from 3-phospho-D-glycerate, an intermediate of glycolysis, and glycine is derived from serine. Threonine is an essential amino acid, which animals cannot synthesize. In bacteria and plants, threonine is derived from aspartate.

Modules complete in this genome:
- Serine biosynthesis, glycerate-3P => serine (M00020)
- Threonine biosynthesis, aspartate => homoserine => threonine (M00018)
- Glycine cleavage system (M00621)
